F420-3-BIOSYN-ARCHAEA in an organism or community that the file does not name
Subsystem of Oscillatoria-nigro-viridis (paromita98/RECONSTRUCTION-OF-GENOME-SCALE-METABOLIC-MODEL), a genome-scale metabolic model of an organism or community that the file does not name. It holds 3 reactions and 2 genes.

reaction | equation | compartment | EC | gene rule | PMID
rxn16233_c0: 4-hydroxyphenylpyruvate:5-amino-6-(D-ribitylamino)uracil 4-hydroxybenzyltransferase | H2O + 4--1-D-Ribitylamino-5-aminouracil + 2 S-Adenosyl-L-methionine + p-hydroxyphenylpyruvate -> 2 H+ + NH3 + 2 L-Methionine + Oxalate + 2 5'-Deoxyadenosine + 7,8-didemethyl-8-hydroxy-5-deazariboflavin | cytosol | 2.5.1.147, 2.5.1.77, 4.3.1.32 | NC_019729_1_3916864_3918000 or NC_019729_1_5642968_5642060 | -
rxn42355_c0 | 4--1-D-Ribitylamino-5-aminouracil + S-Adenosyl-L-methionine + L-Tyrosine -> 2 H+ + L-Methionine + 5'-Deoxyadenosine + Iminoglycine + 1-({5-amino-5-[(4-hydroxyphenyl)methyl]-2,6-dioxo-1,2,5,6-tetrahydropyrimidin-4-yl}amino)-1-deoxy-D-ribitol | cytosol | 2.5.1.147, 2.5.1.77, 4.3.1.32 | NC_019729_1_3916864_3918000 or NC_019729_1_5642968_5642060 | -
rxn43368_c0 | S-Adenosyl-L-methionine + 1-({5-amino-5-[(4-hydroxyphenyl)methyl]-2,6-dioxo-1,2,5,6-tetrahydropyrimidin-4-yl}amino)-1-deoxy-D-ribitol -> NH3 + L-Methionine + 5'-Deoxyadenosine + 7,8-didemethyl-8-hydroxy-5-deazariboflavin | cytosol | 2.5.1.147, 2.5.1.77, 4.3.1.32 | NC_019729_1_3916864_3918000 or NC_019729_1_5642968_5642060 | -

Genes: NC_019729_1_3916864_3918000, NC_019729_1_5642968_5642060